Sphingolipid metabolism - Exiguobacterium sp. MH3
KEGG pathway exm00600
Organism: Exiguobacterium sp. MH3 (Prokaryotes > Bacteria > Bacilli > Exiguobacterium)
The steps and any description are KEGG's general ones. This genome's genes are matched to them by orthology.
Class: Metabolism > Lipid metabolism

Reactions
  Digalactosylceramide => Galactosylceramide. Digalactosylceramide + H2O <=> Galactosylceramide + D-Galactose (R04019, EC 3.2.1.22). Catalysed by alpha-galactosidase: U719_01930.
  alpha-D-Galactosyl-(1->4)-beta-D-galactosyl-(1->4)-beta-D-glucosyl-(1<->1)-ceramide => Lactosylceramide. alpha-D-Galactosyl-(1->4)-beta-D-galactosyl-(1->4)-beta-D-glucosyl-(1<->1)-ceramide + H2O <=> D-Galactose + Lactosylceramide (R03618, EC 3.2.1.22). Catalysed by alpha-galactosidase: U719_01930.
